One subsystem of AGORA2 Escherichia coli 4 0522, a genome-scale metabolic model of Escherichia coli 4 0522, version 2.01: 4 reactions and 2 genes.

- Coniferaldehyde + H2O + NADP+ <-> Ferulate + 2 H+ + NADPH in the cytosol. Coniferyl aldehyde:NADP oxidoreductase, encoded by EC40522_RS04500 or WP_001344909.1.
- Coniferaldehyde + H2O + NAD+ <-> Ferulate + 2 H+ + NADH in the cytosol. Coniferyl aldehyde:NAD oxidoreductase, encoded by EC40522_RS04500 or WP_001344909.1.
- H2O + NADP+ + Sinapaldehyde <-> 2 H+ + NADPH + Sinapate in the cytosol. sinapoyl aldehyde:NADP oxidoreductase, encoded by WP_001344909.1 or EC40522_RS04500.
- H2O + NAD+ + Sinapaldehyde <-> 2 H+ + NADH + Sinapate in the cytosol. sinapoyl aldehyde:NAD oxidoreductase, encoded by WP_001344909.1 or EC40522_RS04500.

Subsystem: Phenylpropanoid biosynthesis